Vitamin B12 metabolism in Pseudomonas sp HPB0071
Subsystem of AGORA2 Pseudomonas sp HPB0071, a genome-scale metabolic model of Pseudomonas sp HPB0071, version 2.01. It holds 29 reactions and 24 genes.
Reactions are grouped by the subsystem they have in other AGORA2 strains.

reaction | equation | compartment | EC | gene rule | PMID
Cobinamide adenyltransferase | ATP + Cobinamide + H+ ⇌ Adenosyl cobinamide + triphosphate(5-) | cytoplasm | 2.5.1.17 | HMPREF1487_RS01045 or HMPREF1487_RS03960 or HMPREF1487_RS01045 | -
Adenosyl cobinamide kinase | Adenosyl cobinamide + ATP → Adenosyl cobinamide phosphate + ADP + H+ | cytoplasm | 2.7.1.156 | HMPREF1487_RS01015 | -
Adenosyl cobinamide phosphate guanyltransferase | Adenosyl cobinamide phosphate + GTP + H+ → Adenosine-GDP-cobinamide + Diphosphate | cytoplasm | 2.7.1.156 | HMPREF1487_RS01015 | -
Adenosylcobalamin 5-phosphate synthase | Adenosine-GDP-cobinamide + N1-(alpha-D-ribosyl)-5,6-dimethylbenzimidazole → Adenosylcobalamin + GMP + H+ | cytoplasm | 3.1.3.73 | HMPREF1487_RS01000 | -
cob(I)alamin adenosyltransferase | ATP + Cob(I)alamin + H+ ⇌ Adenosylcobalamin + triphosphate(5-) | cytoplasm | 2.5.1.17 | HMPREF1487_RS01045 or HMPREF1487_RS03960 | -
Adenosyl cobinamide kinase (GTP) | Adenosyl cobinamide + GTP → Adenosyl cobinamide phosphate + GDP + H+ | cytoplasm | 2.7.1.156 | HMPREF1487_RS01015 | -
cobaltochelatase | ATP + Co2+ + H2O + Hydrogenobyrinate a,c diamide → ADP + Cob(II)yrinate a,c diamide + 3 H+ + phosphate | cytoplasm | 6.6.1.2 | HMPREF1487_RS24010 or HMPREF1487_RS17670 | -
cob(II)yrinic acid a,c-diamide reductase | 2 Cob(II)yrinate a,c diamide + NADH → 2 Cob(I)yrinate a,c diamide + H+ + NAD+ | cytoplasm | 1.16.8.1 | HMPREF1487_RS22345 | -
cob(I)yrinic acid a,c-diamide adenosyltransferase | ATP + Cob(I)yrinate a,c diamide + H+ → Adenosyl cobyrinate diamide + triphosphate(5-) | cytoplasm | 2.5.1.17 | HMPREF1487_RS01045 or HMPREF1487_RS03960 | -
adenosylcobyric acid synthase (glutamine-hydrolysing) | Adenosyl cobyrinate diamide + 4 ATP + 4 L-glutamine + 4 H2O → adenosyl-cobyric acid + 4 ADP + 4 L-glutamate + 4 H+ + 4 phosphate | cytoplasm | 6.3.5.10 | HMPREF1487_RS01020 | -
adenosylcobinamide-phosphate synthase | adenosyl-cobyric acid + 1-Aminopropan-2-ol + ATP → Adenosyl cobinamide + ADP + H+ + phosphate | cytoplasm | 6.3.1.10 | HMPREF1487_RS01030 | -
adenosylcobinamide-phosphate synthase | adenosyl-cobyric acid + D-1-Aminopropan-2-ol O-phosphate + ATP → Adenosyl cobinamide phosphate + ADP + H+ + phosphate | cytoplasm | 6.3.1.10 | HMPREF1487_RS01030 | -
Precorrin-5 C1-methyltransferase, step 1 | cobalt-precorrin 5 + H2O → Acetaldehyde + Cobalt-precorrin-5b + H+ | cytoplasm | - | HMPREF1487_RS17630 | -
Precorrin-5 C1-methyltransferase, step 2 | S-Adenosyl-L-methionine + Cobalt-precorrin-5b → S-Adenosyl-L-homocysteine + cobalt-precorrin 6 | cytoplasm | - | HMPREF1487_RS17610 | -
S adenosyl L methionine precorrin 1 C methyltransferase | S-Adenosyl-L-methionine + Precorrin 1 ⇌ S-Adenosyl-L-homocysteine + dihydrosirohydrochlorin | cytoplasm | - | HMPREF1487_RS00615 or HMPREF1487_RS02380 | -
S adenosyl L methionine uroporphyrinogen III C methyltransferase | S-Adenosyl-L-methionine + Uroporphyrinogen III ⇌ S-Adenosyl-L-homocysteine + H+ + Precorrin 1 | cytoplasm | - | HMPREF1487_RS02380 or HMPREF1487_RS00615 | -
sirohydrochlorin dehydrogenase (NAD) | dihydrosirohydrochlorin + NAD+ → H+ + NADH + sirohydrochlorin | cytoplasm | 1.3.1.76, 2.1.1.107 | HMPREF1487_RS00615 | -
sirohydrochlorin cobaltochelatase, irreversible | Co2+ + sirohydrochlorin → cobalt-precorrin 2 + H+ | cytoplasm | 4.99.1.3 | HMPREF1487_RS17650 | -
precorrin-2 C20-methyltransferase | S-Adenosyl-L-methionine + cobalt-precorrin 2 → S-Adenosyl-L-homocysteine + cobalt-precorrin 3 + H+ | cytoplasm | 2.1.1.130 | HMPREF1487_RS17635 | -
sirohydrochlorin ferrochelatase | Fe2+ + sirohydrochlorin → 3 H+ + Siroheme | cytoplasm | 2.1.1.107, 1.3.1.76, 4.99.1.4 | HMPREF1487_RS00615 | -
Oxygen Independent coproporphyrinogen-III oxidase | 2 S-Adenosyl-L-methionine + Coproporphyrinogen III → 2 CO2 + 2 5-Deoxyadenosine + 2 L-methionine + Protoporphyrinogen IX | cytoplasm | 1.3.99.22 | HMPREF1487_RS01345 | -
Cob(II)yrinate a,c-diamide synthase (glutamine-hydrolysing) | 2 ATP + Cobyrinate + 2 L-glutamine + H2O → 2 ADP + Cob(II)yrinate a,c diamide + 2 L-glutamate + H+ + Diphosphate | cytoplasm | 6.3.1.- | HMPREF1487_RS01040 | -
precorrin-3B C17-methyltransferase | S-Adenosyl-L-methionine + Precorrin 3B → S-Adenosyl-L-homocysteine + 3 H+ + Precorrin 4 | cytoplasm | 2.1.1.131 | HMPREF1487_RS17620 | -
precorrin-4 C11-methyltransferase | S-Adenosyl-L-methionine + Precorrin 4 → S-Adenosyl-L-homocysteine + H+ + Precorrin 5 | cytoplasm | 2.1.1.133 | HMPREF1487_RS17615 | -
precorrin-6A reductase | H+ + NADPH + Precorrin 6A → NADP+ + Precorrin 6B | cytoplasm | 1.3.1.54 | HMPREF1487_RS17605 | -
precorrin-6Y C5,15-methyltransferase (decarboxylating) | 2 S-Adenosyl-L-methionine + Precorrin 6B → 2 S-Adenosyl-L-homocysteine + CO2 + 2 H+ + Precorrin 8 | cytoplasm | 2.1.1.132 | HMPREF1487_RS17640 | -
precorrin-8X methylmutase | H+ + Precorrin 8 → Hydrogenobyrinate | cytoplasm | 5.4.1.2 | HMPREF1487_RS17645 | -
alpha-ribazole 5-phosphate phosphatase | N1-(5-Phospho-alpha-D-ribosyl)-5,6-dimethylbenzimidazole + H2O → phosphate + N1-(alpha-D-ribosyl)-5,6-dimethylbenzimidazole | cytoplasm | 3.1.3.- | HMPREF1487_RS01005 | -
threonine-phosphate decarboxylase | H+ + L-Threonine O-3-phosphate → D-1-Aminopropan-2-ol O-phosphate + CO2 | cytoplasm | 4.1.1.81 | HMPREF1487_RS01025 | -

Genes: HMPREF1487_RS01015, HMPREF1487_RS01030, HMPREF1487_RS01020, HMPREF1487_RS01000, HMPREF1487_RS01045, HMPREF1487_RS03960, HMPREF1487_RS24010, HMPREF1487_RS17670, HMPREF1487_RS17635, HMPREF1487_RS17630, HMPREF1487_RS17610, HMPREF1487_RS01345, HMPREF1487_RS22345, HMPREF1487_RS01040, HMPREF1487_RS00615, HMPREF1487_RS02380, HMPREF1487_RS17615, HMPREF1487_RS17620, HMPREF1487_RS17605, HMPREF1487_RS17640, HMPREF1487_RS17645, HMPREF1487_RS01005, HMPREF1487_RS17650, HMPREF1487_RS01025